One subsystem of 1263756.3 (emmamglass/PATHGENN), a genome-scale metabolic model of Mycoplasmoides pneumoniae 54089: 8 reactions and 5 genes.
The model file names no subsystems; reactions are grouped by the subsystem or pathway that their identifiers have in BiGG, VMH, KEGG or MetaCyc, so a group may be only a fragment of its pathway.
Identifiers like mpn:MPN672 are KEGG genes, often of other species, which seem to stand in for this genome's matching genes.

- 6-Methylmercaptopurine + PRPP <-> 6-Methylthioinosine-5'-monophosphate + PPi + H+ in the cytosol. 6-Methylthiopurine 5'-Monophosphate Ribonucleotide:Diphosphate Phospho-D-Ribosyltransferase (EC 2.4.2.8), encoded by mpn:MPN672.
- Mercaptopurine + PRPP <-> 6-Thioinosine 5'-monophosphate + PPi + H+ in the cytosol. 6-Thioinosine 5'-Monophosphate:Diphosphate Phospho-D-Ribosyltransferase (EC 2.4.2.8), encoded by mpn:MPN672.
- Thioguanine + PRPP <-> 6-Thioguanosine monophosphate + PPi + H+ in the cytosol. 6-Thioguanosine Monophosphate:Diphosphate Phospho-D-Ribosyltransferase (EC 2.4.2.8), encoded by mpn:MPN672.
- 5-FU + 5-Deoxyribose-1-phosphate -> Doxifluridine + Phosphate in the cytosol. 5'-deoxy-5-fluorouridine:phosphate deoxy-alpha-D-ribosyltransferase (EC 2.4.2.4), encoded by mpn:MPN064.
- 5'-Deoxy-5-fluorocytidine + H2O + H+ <-> Doxifluridine + NH3 in the cytosol. 5'-deoxy-5-fluorocytidine aminohydrolase (EC 3.5.4.5), encoded by mpn:MPN065.
- deoxyribose-1-phosphate + 5-FU -> Floxuridine + Phosphate in the cytosol. 5-fluorodeoxyuridine:phosphate deoxy-alpha-D-ribosyltransferase (EC 2.4.2.4), encoded by mpn:MPN064.
- ATP + Floxuridine <-> 5-Fluorodeoxyuridine monophosphate + ADP + H+ in the cytosol. ATP:5-fluorodeoxyuridine 5'-phosphotransferase (EC 2.7.1.21), encoded by mpm:MPNA0440.
- 5-Fluorouridine + ATP <-> 5-Fluorouridine monophosphate + ADP + H+ in the cytosol. ATP:5-fluorouridine 5'-phosphotransferase (EC 2.7.1.48), encoded by mpn:MPN561.

Genes: mpm:MPNA0440, mpn:MPN672, mpn:MPN064, mpn:MPN561, mpn:MPN065

Subsystem: Drug metabolism - other enzymes